Pathway: Pinene, camphor and geraniol degradation - Aeromonas hydrophila J-1
KEGG pathway ahj00907
Organism: Aeromonas hydrophila J-1 (Prokaryotes > Bacteria > other Gammaproteobacteria > Aeromonas)
Genes are placed on KEGG's reference pathway by orthology. The organism may not use every step.
Class: Metabolism > Metabolism of terpenoids and polyketides

## Reactions
* 3-Hydroxy-3-(4-methylpent-3-en-1-yl)glutaryl-CoA => 7-Methyl-3-oxo-6-octenoyl-CoA. 3-Hydroxy-3-(4-methylpent-3-en-1-yl)glutaryl-CoA <=> 7-Methyl-3-oxo-6-octenoyl-CoA + Acetate (R08090, EC 4.1.3.4). Catalysed by hydroxymethylglutaryl-CoA lyase: V469_09935.
* 7-Methyl-3-oxo-6-octenoyl-CoA => 5-Methylhex-4-enoyl-CoA. 7-Methyl-3-oxo-6-octenoyl-CoA + CoA <=> 5-Methylhex-4-enoyl-CoA + Acetyl-CoA (R08091, EC 2.3.1.16). Catalysed by acetyl-CoA acyltransferase: V469_10400, fadA (V469_22530).
* (2E)-5-Methylhexa-2,4-dienoyl-CoA => 3-Hydroxy-5-methylhex-4-enoyl-CoA. (2E)-5-Methylhexa-2,4-dienoyl-CoA + H2O <=> 3-Hydroxy-5-methylhex-4-enoyl-CoA (R08093, EC 4.2.1.17). Catalysed by 3-hydroxyacyl-CoA dehydrogenase / enoyl-CoA hydratase / 3-hydroxybutyryl-CoA epimerase: fadJ (V469_10405); 3-hydroxyacyl-CoA dehydrogenase / enoyl-CoA hydratase / 3-hydroxybutyryl-CoA epimerase / enoyl-CoA isomerase: fadB (V469_22525).
* 3-Hydroxy-5-methylhex-4-enoyl-CoA => 5-Methyl-3-oxo-4-hexenoyl-CoA. 3-Hydroxy-5-methylhex-4-enoyl-CoA + NAD+ <=> 5-Methyl-3-oxo-4-hexenoyl-CoA + NADH + H+ (R08094, EC 1.1.1.35). Catalysed by 3-hydroxyacyl-CoA dehydrogenase / enoyl-CoA hydratase / 3-hydroxybutyryl-CoA epimerase: fadJ; 3-hydroxyacyl-CoA dehydrogenase / enoyl-CoA hydratase / 3-hydroxybutyryl-CoA epimerase / enoyl-CoA isomerase: fadB.
* 5-Methyl-3-oxo-4-hexenoyl-CoA => 3-Methylcrotonyl-CoA. 5-Methyl-3-oxo-4-hexenoyl-CoA + CoA <=> 3-Methylcrotonyl-CoA + Acetyl-CoA (R08095, EC 2.3.1.16). Catalysed by acetyl-CoA acyltransferase: V469_10400, fadA.
* cis-2-Methyl-5-isopropylhexa-2,5-dienoyl-CoA => 3-Hydroxy-2,6-dimethyl-5-methylene-heptanoyl-CoA. cis-2-Methyl-5-isopropylhexa-2,5-dienoyl-CoA + H2O <=> 3-Hydroxy-2,6-dimethyl-5-methylene-heptanoyl-CoA (R06411, EC 4.2.1.17). Catalysed by 3-hydroxyacyl-CoA dehydrogenase / enoyl-CoA hydratase / 3-hydroxybutyryl-CoA epimerase: fadJ; 3-hydroxyacyl-CoA dehydrogenase / enoyl-CoA hydratase / 3-hydroxybutyryl-CoA epimerase / enoyl-CoA isomerase: fadB.
* trans-2-Methyl-5-isopropylhexa-2,5-dienoyl-CoA => 3-Hydroxy-2,6-dimethyl-5-methylene-heptanoyl-CoA. trans-2-Methyl-5-isopropylhexa-2,5-dienoyl-CoA + H2O <=> 3-Hydroxy-2,6-dimethyl-5-methylene-heptanoyl-CoA (R06412, EC 4.2.1.17). Catalysed by 3-hydroxyacyl-CoA dehydrogenase / enoyl-CoA hydratase / 3-hydroxybutyryl-CoA epimerase: fadJ; 3-hydroxyacyl-CoA dehydrogenase / enoyl-CoA hydratase / 3-hydroxybutyryl-CoA epimerase / enoyl-CoA isomerase: fadB.
